Organism: Saccharomyces cerevisiae
Category: Metabolite Pathway / Metabolic

Summary
The biosynthesis of cardiolipin (CL) begins in the endoplasmic reticulum. Glycerone phosphate interacts with an NADPH resulting in the release of NADP and glycerol 3-phosphate. Glycerol 3-phosphate reacts with glycerol-3-phosphate O-acyltransferase resulting in the release of 1-acyl-sn-glycerol 3-phosphate (lysophosphatidic acid or LysoPA). The resulting compound reacts with an acyl-CoA via lysophosphatidate acyltransferase, resulting in the release of a phosphatidic acid (PA or 1,2-diacyl-sn-glycerol 3-phosphate). Phosphatidic acid is transported to the mitochondrial outer membrane. Once in, it gets transported into the mitochondrial inner membrane. The phosphatidic acid reacts with cytidine triphosphate through a phosphatidate cytidyltransferase resulting in the release of a CDP-diacylglycerol (CDP-DG). The resulting compound reacts with a glycerol 3-phosphate through a CDP-diacylglycerol-glycerol-3-phosphate 3-phosphatidyltransferase resulting in the release of cytidine monophosphate and phosphatidylglycerophosphate (PGP). PGP reacts with phosphatidylglycerophosphatase GEP4 resulting in the release of phosphatidylglycerol (PG). PG reacts with a CDP-DG through a cardiolipin synthase resulting in the release of CL and cytidine monophosphate. Cardiolipin remodelling begins with the removal of an acyl chain to form 1-monolysocardiolipin (1-MLCL) via the lipase Cld1p. This is followed by the enzyme Taz1p transferring an acyl chain from a phospholipid (e.g. phosphatidylcholine) to reform cardiolipin.

Reactions and transport
1. Hydrogen Ion + Glycerone phosphate + NADPH => NADP + Glycerol 3-phosphate
2. (2E)-Hexadecenoyl-CoA + Glycerol 3-phosphate => Coenzyme A + 1-palmitoylglycerol 3-phosphate; catalysed by Glycerol-3-phosphate O-acyltransferase (GPT2, SCT1)
3. Palmityl-CoA + 1-palmitoylglycerol 3-phosphate => Coenzyme A + PA(10:0/14:1(9Z)); catalysed by oleoyl-CoA: lysophosphatidate acyltransferase (LOA1, ALE1, TGL4, SLC1, TGL5)
4. Transport: PA(10:0/14:1(9Z)) [Endoplasmic Reticulum] => PA(10:0/14:1(9Z)) [Mitochondrial Outer Membrane]; transporter: ERMES COMPLEX (MMM1, MDM12, MDM10, MDM34)
5. Transport: PA(10:0/14:1(9Z)) [Mitochondrial Outer Membrane] => PA(10:0/14:1(9Z)) [Inner Membrane]; transporter: Ups1/Mdm35p heterodimer (UPS1, MDM35)
6. Cytidine triphosphate + PA(10:0/14:1(9Z)) + Hydrogen Ion => CDP-DG(10:0/14:1(9Z)) + Pyrophosphate; catalysed by Phosphatidate cytidylyltransferase (CDS1, TAM41); EC 2.7.7.41
7. CDP-DG(10:0/14:1(9Z)) + Glycerol 3-phosphate => Cytidine monophosphate + PGP(16:0/16:0) + Hydrogen Ion; catalysed by CDP-diacylglycerol--glycerol-3-phosphate 3-phosphatidyltransferase (PGS1); EC 2.7.8.5
8. Water + PGP(16:0/16:0) => PG(16:0/16:0) + Phosphate; catalysed by Phosphatidylglycerophosphatase GEP4, mitochondrial (GEP4); EC 3.1.3.27
9. PG(16:0/16:0) + CDP-DG(16:1(9Z)/30:0) => Cytidine monophosphate + Hydrogen Ion + CL(10:0/14:1(9Z)/16:1(9Z)/30:0); catalysed by Cardiolipin synthase (CMP-forming) (CRD1); EC 2.7.8.41
10. CL(10:0/14:1(9Z)/16:1(9Z)/30:0) => CL(10:0/14:1(9Z)/16:1(9Z)/30:0) (the change is not specified)
11. CL(10:0/14:1(9Z)/16:1(9Z)/30:0) => 1-MLCL(0:0/10:0/14:1(9Z)/16:1(9Z)); catalysed by lipase Cldp1 (CENPK1137D_3078)
12. 1-MLCL(0:0/10:0/14:1(9Z)/16:1(9Z)) => 2-MLCL(10:0/14:1(9Z)/16:1(9Z)/0:0)
13. 2-MLCL(10:0/14:1(9Z)/16:1(9Z)/0:0) => 2-MLCL(10:0/14:1(9Z)/16:1(9Z)/0:0) (the change is not specified)
14. 2-MLCL(10:0/14:1(9Z)/16:1(9Z)/0:0) => CL(10:0/14:1(9Z)/16:1(9Z)/30:0); catalysed by transacylase Taz1p (CENPK1137D_1833)

Proteins
Glycerol-3-phosphate O-acyltransferase 2 (GPT2, P36148); Glycerol-3-phosphate O-acyltransferase 1 (SCT1, P32784); acyl-CoA:lyso-phospholipid acyltransferase (ALE1, Q08548); Probable 1-acyl-sn-glycerol-3-phosphate acyltransferase (SLC1, P33333); Lipase 4 (TGL4, P36165); Lysophosphatidic acid:oleoyl-CoA acyltransferase 1 (LOA1, Q06508); Lipase 5 (TGL5, Q12043); CDP-diacylglycerol--glycerol-3-phosphate 3-phosphatidyltransferase (PGS1, P25578); Phosphatidate cytidylyltransferase, mitochondrial (TAM41, P53230); Phosphatidylglycerophosphatase GEP4, mitochondrial (GEP4, P38812); Protein UPS1, mitochondrial (UPS1, Q05776); Mitochondrial distribution and morphology protein 34 (MDM34, P53083); Phosphatidate cytidylyltransferase (CDS1, P38221); Mitochondrial distribution and morphology protein 35 (MDM35, O60200); Maintenance of mitochondrial morphology protein 1 (MMM1, P41800); Mitochondrial distribution and morphology protein 10 (MDM10, P18409); Mitochondrial distribution and morphology protein 12 (MDM12, Q92328); Cardiolipin synthase (CMP-forming) (CRD1, Q07560); lipase Cldp1 (CENPK1137D_3078, N1P9W4); transacylase Taz1p (CENPK1137D_1833, N1NWI7)

Metabolites
(2E)-Hexadecenoyl-CoA; 1-MLCL(0:0/10:0/14:1(9Z)/16:1(9Z)); 1-palmitoylglycerol 3-phosphate; 2-MLCL(10:0/14:1(9Z)/16:1(9Z)/0:0); CDP-DG(10:0/14:1(9Z)); CDP-DG(16:1(9Z)/30:0); CL(10:0/14:1(9Z)/16:1(9Z)/30:0); Coenzyme A; Cytidine monophosphate; Cytidine triphosphate; Glycerol 3-phosphate; Glycerone phosphate; Hydrogen Ion; NADP; NADPH; PA(10:0/14:1(9Z)); PG(16:0/16:0); PGP(16:0/16:0); Palmityl-CoA; Phosphate; Pyrophosphate; Water

References
PMID 8196651, PMID 7961476, PMID 15210723, PMID 7476212, PMID 8789261, PMID 9169874, PMID 11544256, PMID 8196765, PMID 24374639, PMID 7608137, PMID 1332308, PMID 8972579, PMID 8203164

Pathway: Cardiolipin Biosynthesis CL(10:0/14:1(9Z)/16:1(9Z)/30:0) (SMP0003814, PW004612)